Lactobacillus algidus DSM 15638 (Tjmoutinho/Lactobacillus): Naphthalene degradation
Organism: Dellaglioa algida
5 reactions and 1 gene.
The model file names no subsystems; reactions are grouped by the subsystem or pathway that their identifiers have in BiGG, VMH, KEGG or MetaCyc, so a group may be only a fragment of its pathway.

- H2O + NAD + 3-Methylsalicylaldehyde <=> NADH + 2 H+ + 3-Methylsalicylate in the cytosol. rxn04723 (EC 1.2.1.-), encoded by 1423719_._4_._peg_._856.
- H2O + NAD + 2-Naphthaldehyde <=> NADH + 2 H+ + 2-Naphthoic acid in the cytosol. rxn04737 (EC 1.2.1.-), encoded by 1423719_._4_._peg_._856.
- H2O + NAD + 1-Naphthaldehyde <=> NADH + 2 H+ + 1-Naphthoic acid in the cytosol. rxn04727 (EC 1.2.1.-), encoded by 1423719_._4_._peg_._856.
- H2O + NAD + Salicylaldehyde <=> NADH + 2 H+ + SALC in the cytosol. salicylaldehyde:NAD+ oxidoreductase (EC 1.2.1.-, 1.2.1.65), encoded by 1423719_._4_._peg_._856.
- H2O + NAD + 4-Hydroxymethylsalicylaldehyde <=> NADH + 2 H+ + 4-Hydroxymethylsalicylate in the cytosol. rxn04744 (EC 1.2.1.-), encoded by 1423719_._4_._peg_._856.